Lipopolysaccharide biosynthesis in Pseudomonas aeruginosa PAK
Subsystem of AGORA2 Pseudomonas aeruginosa PAK, a genome-scale metabolic model of Pseudomonas aeruginosa PAK, version 2.01. It holds 30 reactions and 33 genes.
Reactions are grouped by the subsystem they have in other AGORA2 strains.

reaction | equation | compartment | EC | gene rule | PMID
KDOPSr: 3-deoxy-D-manno-octulosonic-acid 8-phosphate synthease, reversible | D-Arabinose 5-phosphate + H2O + Phosphoenolpyruvate <-> 3-Deoxy-D-manno-octulosonate 8-phosphate + phosphate | cytoplasm | 2.5.1.55 | Y880_RS16335 | -
KDOPP: 3-deoxy-manno-octulosonate-8-phosphatase | H2O + 3-Deoxy-D-manno-octulosonate 8-phosphate -> 3-Deoxy-D-manno-2-octulosonate + phosphate | cytoplasm | 3.1.3.45 | Y880_RS20595 | -
KDOCT2: 3-deoxy-manno-octulosonate cytidylyltransferase | CTP + 3-Deoxy-D-manno-2-octulosonate -> CMP-3-deoxy-D-manno-octulosonate + Diphosphate | cytoplasm | 2.7.7.38 | WP_003120604.1 or WP_003091155.1 or Y880_RS02290 or Y880_RS12890 or WP_016253076.1 or Y880_RS10045 or WP_003089962.1 or Y880_RS16410 | -
CDOSKT: 3-deoxy-D-manno-octulosonic acid transferase | CMP-3-deoxy-D-manno-octulosonate + KDO-lipid IV(A) <-> CMP + H+ + KDO(2)-lipid IV(A) | cytoplasm | 2.4.99.13 | - | -
EDTXS1: Endotoxin Synthesis (lauroyl transferase) | Dodecanoyl-ACP (n-C12:0ACP) + KDO(2)-lipid IV(A) -> acyl carrier protein + KDO(2)-lipid IV(A) with laurate | cytoplasm | 2.3.1.- | WP_003158335.1 or WP_003097282.1 or Y880_RS26640 or Y880_RS14235 | -
EDTXS2: Endotoxin Synthesis (myristoyl transferase) | KDO(2)-lipid IV(A) with laurate + Myristoyl-ACP (n-C14:0ACP) -> acyl carrier protein + KDO(2)-lipid (A) | cytoplasm | 2.3.1.- | - | -
HEPT1: heptosyltransferase I (LPS core synthesis) | ADP-L-glycero-D-manno-heptose + KDO(2)-lipid (A) -> ADP + H+ + heptosyl-kdo2-lipidA | cytoplasm | 2.4.1.- | WP_003116147.1 or Y880_RS23595 | -
HEPT2: heptosyltransferase II (LPS core synthesis) | ADP-L-glycero-D-manno-heptose + heptosyl-kdo2-lipidA -> ADP + H+ + heptosyl-heptosyl-kdo2-lipidA | cytoplasm | 2.4.1.- | Y880_RS23600 | -
HEPK1: LPS heptose kinase I (LPS core synthesis) | ATP + heptosyl-heptosyl-kdo2-lipidA -> ADP + H+ + phospho-heptosyl-heptosyl-kdo2-lipidA | cytoplasm | 2.7.1.166 | Y880_RS23585 | -
HEPT3: heptosyltransferase III (LPS core synthesis) | ADP-L-glycero-D-manno-heptose + phospho-heptosyl-heptosyl-kdo2-lipidA -> ADP + H+ + heptosyl-phospho-heptosyl-heptosyl-kdo2-lipidA | cytoplasm | 2.4.1.- | - | -
HEPK2: LPS heptose kinase II (LPS core synthesis) | ATP + heptosyl-phospho-heptosyl-heptosyl-kdo2-lipidA -> ADP + H+ + phospho-heptosyl-phospho-heptosyl-heptosyl-kdo2-lipidA | cytoplasm | 2.7.1.167 | - | -
MOAT3C: 3-deoxy-D-manno-octulosonic acid transferase III (LPS core biosynthesis) | CMP-3-deoxy-D-manno-octulosonate + phospho-heptosyl-phospho-heptosyl-heptosyl-kdo2-lipidA -> CMP + H+ + kdo-phospho-heptosyl-phospho-heptosyl-heptosyl-kdo2-lipidA | cytoplasm | 2.4.99.12 | - | -
RHAT1: rhamnosyltransferase I (LPS core biosynthesis) | dTDP-L-rhamnose + kdo-phospho-heptosyl-phospho-heptosyl-heptosyl-kdo2-lipidA -> dTDP + H+ + inner core oligosaccharide lipid A (E coli) | cytoplasm | 2.4.1.- | - | -
GLCTR1: glucosyltransferase I (LPS core synthesis) | inner core oligosaccharide lipid A (E coli) + UDPglucose -> glucosyl-inner core oligosaccharide lipid A + H+ + UDP | cytoplasm | 2.4.1.- | Y880_RS23590 | -
GALT1: galactosyltransferase I (LPS core synthesis) | glucosyl-inner core oligosaccharide lipid A + UDPglucose -> galactosyl-glucosyl-inner core oligosaccharide lipid A + H+ + UDP | cytoplasm | 2.4.1.- | - | -
GLCTR2: glucosyltransferase II (LPS core synthesis) | galactosyl-glucosyl-inner core oligosaccharide lipid A + UDPglucose -> glucosyl-galactosyl-glucosyl-inner core oligosaccharide lipid A + H+ + UDP | cytoplasm | 2.4.1.- | - | -
GLCTR3: glucosyltransferase III (LPS core synthesis) | glucosyl-galactosyl-glucosyl-inner core oligosaccharide lipid A + UDPglucose -> glucosyl-glucosyl-galactosyl-glucosyl-inner core oligosaccharide lipid A + H+ + UDP | cytoplasm | 2.4.1.- | - | -
HEPT4: heptosyltransferase IV (LPS core synthesis) | ADP-L-glycero-D-manno-heptose + glucosyl-glucosyl-galactosyl-glucosyl-inner core oligosaccharide lipid A -> ADP + core oligosaccharide lipid A + H+ | cytoplasm | 2.4.1.56 | - | -
MOAT: 3-deoxy-D-manno-octulosonic acid transferase | CMP-3-deoxy-D-manno-octulosonate + 2,3,23-Tetrakis(beta-hydroxymyristoyl)-D-glucosaminyl-1,6-beta-D-glucosamine 1,4-bisphosphate -> CMP + H+ + KDO-lipid IV(A) | cytoplasm | 2.4.99.12 | - | -
S7PIr: sedoheptulose 7-phosphate isomerase (reversible) | Sedoheptulose 7-phosphate <-> D-Glycero-D-manno-heptose 7-phosphate | cytoplasm | 5.3.1.- | - | -
GMHEPK: D-glycero-D-manno-heptose 7-phosphate kinase | ATP + D-Glycero-D-manno-heptose 7-phosphate -> ADP + D-Glycero-D-manno-heptose 1,7-bisphosphate + H+ | cytoplasm | 2.7.1.167, 2.7.7.70 | - | -
GMHEPPA: D-glycero-D-manno-heptose 1,7-bisphosphate phosphatase | D-Glycero-D-manno-heptose 1,7-bisphosphate + H2O -> D-Glycero-D-manno-heptose 1-phosphate + phosphate | cytoplasm | 3.1.3.82, 3.1.3.83 | - | -
GMHEPAT: D-glycero-D-manno-hepose 1-phosphate adenyltransferase | ATP + D-Glycero-D-manno-heptose 1-phosphate + H+ -> ADP-D-glycero-D-manno-heptose + Diphosphate | cytoplasm | 2.7.1.167, 2.7.7.70 | - | -
AGMHE: ADP-D-glycero-D-manno-heptose epimerase | ADP-D-glycero-D-manno-heptose -> ADP-L-glycero-D-manno-heptose | cytoplasm | 5.1.3.20 | Y880_RS14760 | -
TDPDRRr: dTDP-4-dehydrorhamnose reductase, reversible | dTDP-4-dehydro-6-deoxy-L-mannose(2-) + H+ + NADPH <-> dTDP-L-rhamnose + NADP+ | cytoplasm | 1.1.1.133 | Y880_RS24400 or WP_016254013.1 or Y880_RS18590 or Y880_RS24400 or WP_016254013.1 or Y880_RS18590 | -
UHGADA: UDP-3-O-acetylglucosamine deacetylase | H2O + UDP-3-O-(3-hydroxytetradecanoyl)-N-acetylglucosamine -> Acetate + UDP-3-O-(3-hydroxytetradecanoyl)-D-glucosamine | cytoplasm | 3.5.1.108 | WP_003094111.1 or Y880_RS20330 | -
U23GAAT: UDP-3-O-(3-hydroxymyristoyl)glucosamine acyltransferase | (R)-3-Hydroxytetradecanoyl-[acyl-carrier protein] + UDP-3-O-(3-hydroxytetradecanoyl)-D-glucosamine -> acyl carrier protein + H+ + UDP-2,3-bis(3-hydroxytetradecanoyl)glucosamine | cytoplasm | 2.3.1.191 | Y880_RS16385 | -
LPADSS: Lipid A disaccaride synthase | 2,3-Bis(3-hydroxytetradecanoyl)-beta-D-glucosaminyl 1-phosphate + UDP-2,3-bis(3-hydroxytetradecanoyl)glucosamine -> H+ + Lipid A Disaccharide + UDP | cytoplasm | 2.4.1.182 | Y880_RS16370 or WP_003113865.1 | -
TDSK: Tetraacyldisaccharide 4kinase | ATP + Lipid A Disaccharide -> ADP + H+ + 2,3,23-Tetrakis(beta-hydroxymyristoyl)-D-glucosaminyl-1,6-beta-D-glucosamine 1,4-bisphosphate | cytoplasm | 2.7.1.130 | WP_003091159.1 or Y880_RS12900 | -
USHD: UDP-sugar hydrolase | H2O + UDP-2,3-bis(3-hydroxytetradecanoyl)glucosamine -> 2 H+ + 2,3-Bis(3-hydroxytetradecanoyl)-beta-D-glucosaminyl 1-phosphate + UMP | cytoplasm | 3.6.1.45 | Y880_RS06055 or WP_016253154.1 or WP_003098034.1 | -